A KEGG organism pathway
Organism: Sulfurospirillum sp. hDNRA2 (Prokaryotes > Bacteria > Campylobacterota > Sulfurospirillum)
Derived from the reference map by orthology, which does not show that the pathway is active here.
Only part of this genome's gene assignments is listed here.

[Reactions]
- L-Methionine => S-Adenosyl-L-methionine. Orthophosphate + Diphosphate + S-Adenosyl-L-methionine <=> ATP + L-Methionine + H2O (R00177, EC 2.5.1.6). Catalysed by S-adenosylmethionine synthetase: metK (NL930_04115).

The pathway described above: Biosynthesis of various plant secondary metabolites - Sulfurospirillum sp. hDNRA2
KEGG pathway sulh00999
Class: Metabolism > Biosynthesis of other secondary metabolites
